LF82 (PaulineGHG/aucomana): CMP-8-amino-3,8-dideoxy-D-manno-octulosonate biosynthesis
Organism: an organism or community that the file does not name
4 reactions and 5 genes.

reaction | equation | compartment | EC | gene rule | PMID
DARAB5PISOM-RXN: Arabinose 5-phosphate isomerase | aldehydo-D-arabinose 5-phosphate <-> D-ribulose 5-phosphate | cytosol | - | (LF82_1153) or (LF82_0961) | -
RXN-16804 | aldehydo-D-arabinose 5-phosphate <-> D-arabinofuranose 5-phosphate | cytosol | - | - | -
KDO-8PSYNTH-RXN: 2-dehydro-3-deoxyphosphooctonate aldolase | D-arabinofuranose 5-phosphate + phosphoenolpyruvate + H2O -> 3-deoxy-D-manno-octulosonate 8-phosphate + phosphate | cytosol | - | (LF82_0546) or (LF82_1150) | -
KDO-8PPHOSPHAT-RXN: 3-deoxy-D-manno-octulosonate 8-phosphate phosphatase | 3-deoxy-D-manno-octulosonate 8-phosphate + H2O -> 3-deoxy-α-D-manno-2-octulosonate + phosphate | cytosol | - | LF82_1152 | -